D-Glutamine and D-glutamate metabolism in Acidithiobacillus ferrivorans SS3
Subsystem of KBase model GCF_000214095.2, a genome-scale metabolic model of Acidithiobacillus ferrivorans SS3. It holds 3 reactions and 3 genes.
The model file names no subsystems; reactions are grouped by the subsystem or pathway that their identifiers have in BiGG, VMH, KEGG or MetaCyc, so a group may be only a fragment of its pathway.

- ATP + L-Alanine + UDP-MurNAc => ADP + Phosphate + H+ + UDP-N-acetylmuramoyl-L-alanine in the cytosol. UDP-N-acetylmuramate:L-alanine ligase (ADP-forming) (EC 6.3.2.8), encoded by ACIFE_RS13530. KEGG R03193.
- ATP + D-Glutamate + UDP-N-acetylmuramoyl-L-alanine => ADP + Phosphate + H+ + UDP-N-acetylmuramoyl-L-alanyl-D-glutamate in the cytosol. UDP-N-acetylmuramoyl-L-alanine:D-glutamate ligase(ADP-forming) (EC 6.3.2.9), encoded by ACIFE_RS13515. KEGG R02783.
- L-Glutamate <=> D-Glutamate in the cytosol. glutamate racemase (EC 5.1.1.3), encoded by ACIFE_RS01495. KEGG R00260.

Genes: ACIFE_RS13530, ACIFE_RS13515, ACIFE_RS01495